One subsystem of Gut microbiome atlas model msp_1570, a genome-scale metabolic model of Porphyromonas asaccharolytica (metagenomic species pangenome msp_1570): 11 reactions.
The model file names no subsystems; reactions are grouped by the subsystem or pathway that their identifiers have in BiGG, VMH, KEGG or MetaCyc, so a group may be only a fragment of its pathway.

reaction | equation | compartment | EC | gene rule | PMID
5,10-methylenetetrahydrofolate:NADP+ oxidoreductase | NADP + 5-10-Methylenetetrahydrofolate <-> NADPH + 5-10-Methenyltetrahydrofolate | cytosol | 1.5.1.5 | - | -
5,10-Methenyltetrahydrofolate 5-hydrolase(decyclizing) | H2O + 5-10-Methenyltetrahydrofolate <-> H+ + 10-Formyltetrahydrofolate | cytosol | 3.5.4.9, 6.3.4.3 | - | -
10-Formyltetrahydrofolate:L-methionyl-tRNA N-formyltransferase | 10-Formyltetrahydrofolate + L-Methionyl-tRNA -> H+ + Tetrahydrofolate + N-Formylmethionyl-tRNA | cytosol | 2.1.2.9 | - | -
Formate:tetrahydrofolate ligase (ADP-forming) | ATP + Formate + Tetrahydrofolate -> ADP + Phosphate + 10-Formyltetrahydrofolate | cytosol | 3.5.4.9, 6.3.4.3 | - | -
5,6,7,8-Tetrahydrofolate:NAD+ oxidoreductase | 2 NAD + Tetrahydrofolate <-> 2 NADH + 2 H+ + Folate | cytosol | 1.5.1.3 | - | -
S-Aminomethyldihydrolipoylprotein:(6S)-tetrahydrofolate | H2O + 5-10-Methenyltetrahydrofolate <-> H+ + 5-Formyltetrahydrofolate | cytosol | 2.1.2.10 | - | -
5-Formyltetrahydrofolate cyclo-ligase (ADP-forming) | ATP + 5-Formyltetrahydrofolate -> ADP + Phosphate + 5-10-Methenyltetrahydrofolate | cytosol | 6.3.3.2 | - | -
rxn03005 | H2O + 5-10-Methenyltetrahydrofolate + GAR -> 2 H+ + Tetrahydrofolate + N-Formyl-GAR | cytosol | 2.1.2.2 | - | -
5-Formyltetrahydrofolate:L-glutamate N-formiminotransferase | L-Glutamate + 5-Formyltetrahydrofolate -> H+ + Tetrahydrofolate + N-Formyl-L-glutamate | cytosol | 2.1.2.5 | - | -
5-Formiminotetrahydrofolate ammonia-lyase (cyclizing) | 2 H+ + 5-Formiminotetrahydrofolate -> NH3 + 5-10-Methenyltetrahydrofolate | cytosol | 4.3.1.4 | - | -
5-methyltetrahydrofolate:NAD+ oxidoreductase | NADH + H+ + 5-10-Methylenetetrahydrofolate -> NAD + 5-Methyltetrahydrofolate | cytosol | 1.5.1.20 | - | -

Subsystem: One carbon pool by folate